Pathway: Pyrimidine metabolism - Streptomyces sp. 11-1-2
KEGG pathway strq00240
Organism: Streptomyces sp. 11-1-2 (Prokaryotes > Bacteria > Actinomycetota > Streptomyces)
Projected from a reference pathway through KEGG orthologs, so not all of it need apply to this organism.
Only part of this genome's gene assignments is listed here.
Class: Metabolism > Nucleotide metabolism

## Reactions
3-Ureidopropionate => beta-Alanine. 3-Ureidopropionate + H2O <=> beta-Alanine + CO2 + Ammonia (R00905, EC 3.5.1.6). Catalysed by beta-ureidopropionase / N-carbamoyl-L-amino-acid hydrolase: CGL27_20410.
(R)-3-Ureidoisobutyrate => (R)-3-Amino-2-methylpropanoate. (R)-3-Ureidoisobutyrate + H2O <=> (R)-3-Amino-2-methylpropanoate + CO2 + Ammonia (R04666, EC 3.5.1.6). Catalysed by beta-ureidopropionase / N-carbamoyl-L-amino-acid hydrolase: CGL27_20410.
L-Glutamine => Carbamoyl phosphate. 2 ATP + L-Glutamine + HCO3- + H2O <=> 2 ADP + Orthophosphate + L-Glutamate + Carbamoyl phosphate (R00575, EC 6.3.5.5). Catalysed by carbamoyl-phosphate synthase large subunit: carB (CGL27_38625).
Carbamoyl phosphate => N-Carbamoyl-L-aspartate. Carbamoyl phosphate + L-Aspartate <=> Orthophosphate + N-Carbamoyl-L-aspartate (R01397, EC 2.1.3.2). Catalysed by aspartate carbamoyltransferase catalytic subunit: CGL27_38605.
Orotidine 5'-phosphate => UMP. Orotidine 5'-phosphate <=> UMP + CO2 (R00965, EC 4.1.1.23). Catalysed by orotidine-5'-phosphate decarboxylase: pyrF (CGL27_38635).
Uridine => UMP. ATP + Uridine <=> ADP + UMP (R00964, EC 2.7.1.48). Catalysed by uridine kinase: CGL27_20810.
Uridine => UMP. UTP + Uridine <=> UDP + UMP (R00967). Catalysed by uridine kinase: CGL27_20810.
Uridine => UMP. GTP + Uridine <=> GDP + UMP (R00968, EC 2.7.1.48). Catalysed by uridine kinase: CGL27_20810.
Uridine => UMP. ITP + Uridine <=> IDP + UMP (R00970). Catalysed by uridine kinase: CGL27_20810.
Uridine => UMP. dGTP + Uridine <=> dGDP + UMP (R01880). Catalysed by uridine kinase: CGL27_20810.
Uridine => UMP. dTTP + Uridine <=> dTDP + UMP (R02097). Catalysed by uridine kinase: CGL27_20810.
Uridine => UMP. dCTP + Uridine <=> dCDP + UMP (R02327). Catalysed by uridine kinase: CGL27_20810.
Uridine => UMP. dUTP + Uridine <=> dUDP + UMP (R02332). Catalysed by uridine kinase: CGL27_20810.
Cytidine => CMP. ATP + Cytidine <=> ADP + CMP (R00513, EC 2.7.1.48). Catalysed by uridine kinase: CGL27_20810.
Cytidine => CMP. UTP + Cytidine <=> UDP + CMP (R00516). Catalysed by uridine kinase: CGL27_20810.
Cytidine => CMP. GTP + Cytidine <=> GDP + CMP (R00517, EC 2.7.1.48). Catalysed by uridine kinase: CGL27_20810.
Cytidine => CMP. dATP + Cytidine <=> dADP + CMP (R01548). Catalysed by uridine kinase: CGL27_20810.
Cytidine => CMP. dGTP + Cytidine <=> dGDP + CMP (R02091). Catalysed by uridine kinase: CGL27_20810.
Cytidine => CMP. dCTP + Cytidine <=> dCDP + CMP (R02371). Catalysed by uridine kinase: CGL27_20810.
Cytidine => CMP. dUTP + Cytidine <=> dUDP + CMP (R02372). Catalysed by uridine kinase: CGL27_20810.
